KBase model GCF_000695095.2: Lysine biosynthesis
Organism: Gemmatimonas phototrophica
8 reactions and 7 genes.
The model file names no subsystems; reactions are grouped by the subsystem or pathway that their identifiers have in BiGG, VMH, KEGG or MetaCyc, so a group may be only a fragment of its pathway.

reaction | equation | compartment | EC | gene rule | PMID
rxn01972_c0: N6-Acetyl-LL-2,6-diaminoheptanedioate amidohydrolase | H2O + N-acetyl-LL-2,6-diaminopimelate ⇌ Acetate + LL-2,6-Diaminopimelate | cytosol | 3.5.1.47 | GEMMAAP_RS15825 and GEMMAAP_RS18475 and GEMMAAP_RS01720 | -
rxn01974_c0: LL-2,6-Diaminoheptanedioate 2-epimerase | LL-2,6-Diaminopimelate ⇌ meso-2,6-Diaminopimelate | cytosol | 5.1.1.7 | GEMMAAP_RS08875 | -
rxn02011_c0: UDP-N-acetylmuramoyl-L-alanyl-D-glutamate:(L)-meso-2,6-diaminoheptanedioate gamma-ligase (ADP-forming) | ATP + meso-2,6-Diaminopimelate + UDP-N-acetylmuramoyl-L-alanyl-D-glutamate → ADP + Phosphate + H+ + UDP-N-acetylmuramoyl-L-alanyl-D-gamma-glutamyl-meso-2-6-diaminopimelate | cytosol | 6.3.2.13 | GEMMAAP_RS07850 | -
rxn03164_c0: UDP-N-acetylmuramoyl-L-alanyl-D-glutamyl-meso-2,6-diaminoheptanedioate:D-alanyl-D-alanine ligase(ADP-forming) | ATP + Ala-Ala + UDP-N-acetylmuramoyl-L-alanyl-D-gamma-glutamyl-meso-2-6-diaminopimelate → ADP + Phosphate + H+ + UDP-N-acetylmuramoyl-L-alanyl-D-glutamyl-6-carboxy-L-lysyl-D-alanyl- D-alanine | cytosol | 6.3.2.10, 6.3.2.15 | - | -
rxn00313_c0: meso-2,6-diaminoheptanedioate carboxy-lyase (L-lysine-forming) | H+ + meso-2,6-Diaminopimelate → CO2 + L-Lysine | cytosol | 4.1.1.20 | GEMMAAP_RS09560 | -
rxn03012_c0: rxn03012 | L-2-Amino-6-oxopimelate → H2O + H+ + tetrahydrodipicolinate | cytosol | 3.5.99.- | - | -
rxn03031_c0: Succinyl-CoA:2,3,4,5-tetrahydropyridine-2,6-dicarboxylate N-succinyltransferase | CoA + N-Succinyl-L-2-amino-6-oxopimelate → H2O + Succinyl-CoA + tetrahydrodipicolinate | cytosol | 2.3.1.117 | GEMMAAP_RS09735 | -
rxn02929_c0: 2,3,4,5-Tetrahydrodipicolinate:NADP+ oxidoreductase | NADPH + H+ + Dihydrodipicolinate → NADP + tetrahydrodipicolinate | cytosol | 1.3.1.26 | - | -

Genes: GEMMAAP_RS08875, GEMMAAP_RS15825, GEMMAAP_RS18475, GEMMAAP_RS01720, GEMMAAP_RS07850, GEMMAAP_RS09560, GEMMAAP_RS09735